One subsystem of iHsaEC21 (MSBIDynamics/HMPV-Host-VBOF), a genome-scale metabolic model of an organism or community that the file does not name: 12 reactions and 43 genes.
The model file names no subsystems; reactions are grouped by the subsystem or pathway that their identifiers have in BiGG, VMH, KEGG or MetaCyc, so a group may be only a fragment of its pathway.

1. 1.11.1.12-RXN
   a hydroperoxy-fatty-acyl-[lipid] + 2 Reduced glutathione <-> a hydroxy-fatty-acyl-[lipid] + H2O + Oxidized glutathione  (CCO-CYTOSOL)
   Genes: GPX4 [HS09562]

2. PRODISULFREDUCT-RXN, EC 1.8.4.2
   a protein with a disulfide bond + 2 Reduced glutathione <-> a protein with reduced L-cysteine residues + Oxidized glutathione  (CCO-CYTOSOL)
   Genes: GLRX [HS04268] or GLRX2 [HS00427] or GLRX5 [G66_31781] or GLRX3 [HS03056] or TXNDC12 [HS04176]

3. glutathione peridoxase
   2 Reduced glutathione + hydrogen peroxide <-> Oxidized glutathione + 2 H2O  (CCO-CYTOSOL)
   Genes: PRDX1 or PRDX1 or GPX1 or PRDX1 or GPX4 or PRDX2 or GPX1 or GPX2 or PRDX2 or PRDX2

4. GAMMA-GLUTAMYLCYCLOTRANSFERASE-RXN, EC 4.3.2.9
   an alpha-(gamma-L-glutamyl)-L-amino acid <-> an L-amino acid + 5-Oxoproline  (CCO-CYTOSOL)
   Genes: GGCT [HS12014]

5. 5-Oxoproline amidohydrolase (ATP-hydrolysing) (ir)
   5-Oxoproline + ATP + 2 H2O -> ADP + H+ + Phosphate + glutamate  (CCO-CYTOSOL)
   Genes: OPLAH

6. ISOCITDEH-RXN, EC 1.1.1.42
   Isocitrate + Nicotinamide adenine dinucleotide phosphate <-> CO2 + NADPH + 2-Oxoglutarate  (CCO-CYTOSOL)
   Genes: IDH1 [HS06502] or IDH2 [HS00021] or HS09852

7. RXN-6622, EC 3.4.13.18
   L-cysteinylglycine + H2O <-> L-cysteine + glycine  (CCO-CYTOSOL)
   Genes: DPP8 [HS01144] or CNDP2 [HS05755]

8. GSHTRAN-RXN, EC 2.5.1.18
   RX + Reduced glutathione <-> HX + a glutathione-S-conjugate  (CCO-CYTOSOL)
   Genes: GSTZ1 [HS02114] or GSTA2 [HS01846] or (GSTA1 [G_10221] and GSTA2 [HS01846]) or GSTA1 [G_10221] or GSTT1 [G66_30906] or GSTA5 [G66_31783] or GSTT4 [G66_32429] or GSTO2 [HS00851] or GSTT2 [HS01943] or GSTT2 [HS05763] or MGST1 [HS00245] or GSTP1 [HS01468] or GSTK1 [HS02868] or GSTA4 [HS10203] or GSTA3 [HS07329] or GSTA3 [HS10772] or MGST2 [HS01512] or MGST3 [HS07009] or GSTM3 [HS05833] or GSTM5 [HS05832] or GSTM1 [HS05827] or GSTM2 [HS09818] or GSTM4 [HS09817]

9. glutathione peroxidase (e), EC 1.11.1.9
   2 Reduced glutathione + Hydrogen peroxide <-> 2 H2O + Oxidized glutathione  (CCO-EXTRACELLULAR)
   Genes: GPX6 or GPX3

10. glutathione peroxidase, mitochondria, EC 1.11.1.9
   2 Reduced glutathione + Hydrogen peroxide <-> 2 H2O + Oxidized glutathione  (CCO-MIT-LUM)
   Genes: GPX4 or PRDX3 or PRDX3

11. gamma-glutamylcyclotransferase
   5-L-Glutamyl-L-alanine [CCO-EXTRACELLULAR] -> 5-Oxoproline [CCO-CYTOSOL] + L-alanine [CCO-CYTOSOL]
   Genes: 2655_AT1

12. g-glutamyltransferase (e)
   Reduced glutathione [CCO-CYTOSOL] + L-alanine [CCO-CYTOSOL] -> 5-L-Glutamyl-L-alanine [CCO-EXTRACELLULAR] + L-cysteinylglycine [CCO-EXTRACELLULAR]
   Genes: GGT1 or GGT1 or 2679_AT1 or GGT1

Genes: GPX4, GLRX, GLRX2, GLRX5, GLRX3, TXNDC12, GGCT, IDH1, IDH2, HS09852, DPP8, CNDP2, GSTZ1, GSTA2, GSTA1, GSTT1, GSTA5, GSTT4, GSTO2, GSTT2, MGST1, GSTP1, GSTK1, GSTA4, GSTA3, MGST2, MGST3, GSTM3, GSTM5, GSTM1, GSTM2, GSTM4, 2655_AT1, PRDX1, GPX1, PRDX2, GPX2, GPX6, GPX3, PRDX3, GGT1, 2679_AT1, OPLAH

Subsystem: Glutathione metabolism